De Novo Triacylglycerol Biosynthesis TG(20:3(8Z,11Z,14Z)/20:0/18:4(6Z,9Z,12Z,15Z)) (SMP0035077, PW035979)

Organism: Homo sapiens
Category: Metabolite Pathway / Metabolic

Steps:
1. NADH + Dihydroxyacetone phosphate + Hydrogen Ion => NAD + Glycerol 3-phosphate; enzyme: Glycerol-3-phosphate dehydrogenase [NAD(+)], cytoplasmic (GPD1)
2. Dihomo-gamma-Linolenoyl-CoA + Glycerol 3-phosphate => Coenzyme A + LPA(20:3(8Z,11Z,14Z)/0:0); enzyme: Glycerol-3-phosphate acyltransferase 1, mitochondrial (GPAM)
3. Eicosanoyl-CoA + LPA(20:3(8Z,11Z,14Z)/0:0) => Coenzyme A + PA(20:3(8Z,11Z,14Z)/20:0); enzyme: 1-acyl-sn-glycerol-3-phosphate acyltransferase alpha (AGPAT1)
4. Water + PA(20:3(8Z,11Z,14Z)/20:0) => DG(20:3(8Z,11Z,14Z)/20:0/0:0) + Phosphate; enzyme: Phosphatidate phosphatase LPIN1 (LPIN1)
5. DG(20:3(8Z,11Z,14Z)/20:0/0:0) + Stearidonoyl-CoA => Coenzyme A + TG(20:3(8Z,11Z,14Z)/20:0/18:4(6Z,9Z,12Z,15Z)); enzyme: Diacylglycerol O-acyltransferase 1 (DGAT1)

Linked pathways:
Glycolysis via Dihydroxyacetone phosphate

Proteins:
Glycerol-3-phosphate acyltransferase 1, mitochondrial (GPAM, Q9HCL2); Glycerol-3-phosphate dehydrogenase [NAD(+)], cytoplasmic (GPD1, P21695); 1-acyl-sn-glycerol-3-phosphate acyltransferase alpha (AGPAT1, Q99943); Diacylglycerol O-acyltransferase 1 (DGAT1, O75907); Phosphatidate phosphatase LPIN1 (LPIN1, Q14693)

Metabolites:
Coenzyme A; DG(20:3(8Z,11Z,14Z)/20:0/0:0); Dihomo-gamma-Linolenoyl-CoA; Dihydroxyacetone phosphate; Eicosanoyl-CoA; Glycerol 3-phosphate; Hydrogen Ion; LPA(20:3(8Z,11Z,14Z)/0:0); NAD; NADH; PA(20:3(8Z,11Z,14Z)/20:0); Phosphate; Stearidonoyl-CoA; TG(20:3(8Z,11Z,14Z)/20:0/18:4(6Z,9Z,12Z,15Z)); Water

Summary:
A triglyceride (TG, triacylglycerol, TAG, or triacylglyceride) is an ester derived from glycerol and three fatty acids. Triglycerides are the main constituents of body fat in humans and other animals, as well as vegetable fat. They are also present in the blood to enable the bidirectional transference of adipose fat and blood glucose from the liver, and are a major component of human skin oils. (Wikipedia) De novo biosynthesis of triglycerides is also known as the phosphatidic acid pathway, and it is mainly associated with the liver and adipose tissue. All membrane-localized enzymes are coloured dark green in the image. First, dihydroxyacetone phosphate (or glycerone phosphate) from glycolysis is used by the cytosolic enzyme glycerol-3-phosphate dehydrogenase [NAD(+)] to synthesize sn-glycerol 3-phosphate. Second, the mitochondrial outer membrane enzyme glycerol-3-phosphate acyltransferase esterifies an acyl-group to the sn-1 position of sn-glycerol 3-phosphate to form 1-acyl-sn-glycerol 3-phosphate (lysophosphatidic acid or LPA). The next three steps are localized to the endoplasmic reticulum membrane. The enzyme 1-acyl-sn-glycerol-3-phosphate acyltransferase converts LPA into phosphatidic acid (1,2-diacyl-sn-glycerol 3-phosphate) by esterifying an acyl-group to the sn-2 position of the glycerol backbone. Next, magnesium-dependent phosphatidate phosphatase catalyzes the conversion of phosphatidic acid into diacylglycerol. Last, the enzyme diacylglycerol O-acyltransferase synthesizes triacylglycerol from diacylglycerol and a fatty acyl-CoA.

References:
PMID 18238778, PMID 21873652, PMID 16214399, PMID 8944226, PMID 24549054, PMID 7772607, PMID 14702039, PMID 17974005